Vitamin B6 metabolism in Pseudomonas aeruginosa UCBPP-PA14
Subsystem of denitrification_state (tracykuper/mimics), a genome-scale metabolic model of Pseudomonas aeruginosa UCBPP-PA14. It holds 3 reactions and 2 genes.

1. Pyridoxal kinase, EC 2.7.1.35
   ADP + Pyridoxal phosphate => ATP + Pyridoxal  (default)
   Genes: pdxY [PA14_72780]

2. pyridoxal oxidase, EC 1.2.3.1, 1.2.3.8, 1.4.3.5
   2 H2O + 0.5 O2 + NH3 + Pyridoxal => 2 H2O2 + PM  (default)
   Genes: pdxH [PA14_50800]
   Note: *JAB 04/02/14 - made forward only to prevent O2 generation; *ASB 03/25/14 - complete reaction formula does not match kegg; JAB 01/31/14 - switched reaction directionality syntax from (-1000,0) to (-1000,1000) as forward direction makes sense for oxidase and MetaCyc has little info

3. Pyridoxamine kinase, EC 2.7.1.35
   ATP + PM <=> ADP + Pyridoxamine phosphate  (default)
   Genes: pdxY [PA14_72780]